Streptomycin biosynthesis in an organism or community that the file does not name
Subsystem of bin17.fa_assembly.RAST.mdl (vicru93/Community-scale-metabolic-modelling-in-AD), a genome-scale metabolic model of an organism or community that the file does not name. It holds 7 reactions and 14 genes.
The model file names no subsystems; reactions are grouped by the subsystem or pathway that their identifiers have in BiGG, VMH, KEGG or MetaCyc, so a group may be only a fragment of its pathway.

1. dTTP:alpha-D-glucose-1-phosphate thymidylyltransferase (rxn01675_c0), EC 2.7.7.24
   Glucose-1-phosphate + TTP => PPi + dTDPglucose  (cytosol)
   Genes: bin17.fa_assembly.RAST.CDS.853_mRNA and bin17.fa_assembly.RAST.CDS.853

2. dTDPglucose 4,6-hydro-lyase (rxn01997_c0), EC 4.2.1.46
   dTDPglucose => H2O + dTDP-4-oxo-6-deoxy-D-glucose  (cytosol)
   Genes: bin17.fa_assembly.RAST.CDS.925 and bin17.fa_assembly.RAST.CDS.925_mRNA

3. dTDP-4-dehydro-6-deoxy-D-glucose 3,5-epimerase (rxn02000_c0), EC 5.1.3.13
   dTDP-4-oxo-6-deoxy-D-glucose <=> dTDP-4-oxo-L-rhamnose  (cytosol)
   Genes: bin17.fa_assembly.RAST.CDS.924_mRNA and bin17.fa_assembly.RAST.CDS.924

4. dTDP-6-deoxy-L-mannose:NADP+ 4-oxidoreductase (rxn02003_c0), EC 1.1.1.133
   NADP + dTDP-rhamnose <=> NADPH + H+ + dTDP-4-oxo-L-rhamnose  (cytosol)
   Genes: bin17.fa_assembly.RAST.CDS.1422_mRNA and bin17.fa_assembly.RAST.CDS.1422

5. 1D-myo-inositol-3-phosphate lyase (isomerizing) (rxn05072_c0), EC 5.5.1.4
   D-glucose-6-phosphate <=> Inositol 3-phosphate  (cytosol)
   Genes: bin17.fa_assembly.RAST.CDS.1999 and bin17.fa_assembly.RAST.CDS.1999_mRNA

6. 1D-myo-Inositol 3-phosphate phosphohydrolase (rxn00883_c0), EC 3.1.3.25
   H2O + Inositol 3-phosphate => Phosphate + L-Inositol  (cytosol)
   Genes: bin17.fa_assembly.RAST.CDS.305 and bin17.fa_assembly.RAST.CDS.305_mRNA

7. myo-Inositol:NAD+ 2-oxidoreductase (rxn00879_c0), EC 1.1.1.18
   NAD + L-Inositol <=> NADH + H+ + 2-Inosose  (cytosol)
   Genes: bin17.fa_assembly.RAST.CDS.1953_mRNA and bin17.fa_assembly.RAST.CDS.1953

Genes: bin17.fa_assembly.RAST.CDS.924_mRNA, bin17.fa_assembly.RAST.CDS.924, bin17.fa_assembly.RAST.CDS.925, bin17.fa_assembly.RAST.CDS.925_mRNA, bin17.fa_assembly.RAST.CDS.1953_mRNA, bin17.fa_assembly.RAST.CDS.1953, bin17.fa_assembly.RAST.CDS.853_mRNA, bin17.fa_assembly.RAST.CDS.853, bin17.fa_assembly.RAST.CDS.305, bin17.fa_assembly.RAST.CDS.305_mRNA, bin17.fa_assembly.RAST.CDS.1999, bin17.fa_assembly.RAST.CDS.1999_mRNA, bin17.fa_assembly.RAST.CDS.1422_mRNA, bin17.fa_assembly.RAST.CDS.1422